Staphylococcus_aureus_subsp._aureus_USA300_TCH1516_GCF_000017085.1 (wupeng1998/PEAR): Fructose and mannose metabolism
Organism: Staphylococcus aureus subsp. aureus USA300
5 reactions and 6 genes.
The model file names no subsystems; reactions are grouped by the subsystem or pathway that their identifiers have in BiGG, VMH, KEGG or MetaCyc, so a group may be only a fragment of its pathway.

reaction | equation | compartment | EC | gene rule | PMID
protein-N(pi)-phosphohistidine:D-mannose 6-phosphotransferase | D-Mannose + Protein N(pi)-phospho-L-histidine -> Protein histidine, Protein L-histidine, [Protein]-L-histidine + D-Mannose 6-phosphate | cytosol | - | WP_000706115.1 | -
protein-N(pi)-phosphohistidine:mannitol 1-phosphotransferase | D-Mannitol + Protein N(pi)-phospho-L-histidine -> Protein histidine, Protein L-histidine, [Protein]-L-histidine + D-Mannitol 1-phosphate | cytosol | - | WP_001292149.1 or WP_000083807.1 or WP_001292149.1 or WP_000083807.1 | -
protein-N(pi)-phosphohistidine:D-fructose 1-phosphotransferase | D-Fructose + Protein N(pi)-phospho-L-histidine -> Protein histidine, Protein L-histidine, [Protein]-L-histidine + D-Fructose 1-phosphate | cytosol | - | WP_001266541.1 or WP_001266541.1 | -
ATP:D-fructose-1-phosphate 6-phosphotransferase | ATP + D-Fructose 1-phosphate -> ADP + Beta-D-Fructose 1,6-bisphosphate | cytosol | - | WP_000640743.1 | -
D Fructose 1 phosphate D glyceraldehyde 3 phosphate lyase | D-Fructose 1-phosphate <-> Dihydroxyacetone phosphate + D-Glyceraldehyde | cytosol | 4.1.2.13 | WP_001131841.1 | -